Cardiolipin Biosynthesis CL(i-15:0/i-15:0/24:0/24:0) (SMP0512824)

Organism: Mus musculus
Category: Metabolite Pathway / Metabolic

Description
Cardiolipin (CL) is an important component of the inner mitochondrial membrane where it constitutes about 20% of the total lipid composition. It is essential for the optimal function of numerous enzymes that are involved in mitochondrial energy metabolism (Wikipedia). Cardiolipin biosynthesis occurs mainly in the mitochondria, but there also exists an alternative synthesis route for CDP-diacylglycerol that takes place in the endoplasmic reticulum. This second route may supplement this pathway. All membrane-localized enzymes are coloured dark green in the image. First, dihydroxyacetone phosphate (or glycerone phosphate) from glycolysis is used by the cytosolic enzyme glycerol-3-phosphate dehydrogenase [NAD(+)] to synthesize sn-glycerol 3-phosphate. Second, the mitochondrial outer membrane enzyme glycerol-3-phosphate acyltransferase esterifies an acyl-group to the sn-1 position of sn-glycerol 3-phosphate to form 1-acyl-sn-glycerol 3-phosphate (lysophosphatidic acid or LPA). Third, the enzyme 1-acyl-sn-glycerol-3-phosphate acyltransferase converts LPA into phosphatidic acid (PA or 1,2-diacyl-sn-glycerol 3-phosphate) by esterifying an acyl-group to the sn-2 position of the glycerol backbone. PA is then transferred to the inner mitochondrial membrane to continue cardiolipin synthesis. Fourth, magnesium-dependent phosphatidate cytidylyltransferase catalyzes the conversion of PA into CDP-diacylglycerol. Fifth, CDP-diacylglycerol--glycerol-3-phosphate 3-phosphatidyltransferase synthesizes phosphatidylglycerophosphate (PGP). Sixth, phosphatidylglycerophosphatase and protein-tyrosine phosphatase dephosphorylates PGP to form phosphatidylglycerol (PG). Last, cardiolipin synthase catalyzes the synthesis of cardiolipin by transferring a phosphatidyl group from a second CDP-diacylglycerol to PG. It requires a divalent metal cation cofactor.

References
PMID 3027100, PMID 3755721, PMID 3015943, PMID 1721057, PMID 16682971, PMID 16141072